One subsystem of AGORA2 Corynebacterium matruchotii ATCC 14266, a genome-scale metabolic model of Corynebacterium matruchotii ATCC 14266, version 2.01: 4 reactions and 5 genes.

1. Sulfite reductase (ferredoxin), EC 1.8.7.1
   3 Oxidized ferredoxin + 3 H2O + Hydrogen sulfide <=> 3 Reduced ferredoxin + 2 H+ + Sulfite  (cytosol)
   Genes: HMPREF0299_RS03790

2. Sulfate adenyltransferase, EC 2.7.7.4
   ATP + GTP + H2O + sulfate => 5-adenylyl sulfate(2-) + GDP + phosphate + Diphosphate  (cytosol)
   Genes: HMPREF0299_RS03810 and cysD [HMPREF0299_RS03805]

3. AMP,sulfite:thioredoxin-disulfide oxidoreductase(adenosine-5-phosphosulfate-forming), EC 1.8.4.10
   H2O + Phosphoadenosine phosphosulfate + Reduced thioredoxin => AMP + 2 H+ + phosphate + Sulfite + Oxidized thioredoxin  (cytosol)
   Genes: HMPREF0299_RS03800 and HMPREF0299_RS03800

4. Thioredoxin reductase (EC 1.8.1.9)
   H+ + NADPH + Oxidized thioredoxin <=> NADP+ + Reduced thioredoxin  (cytosol)
   Genes: trxB [HMPREF0299_RS09860]

Subsystem: Sulfur metabolism